One subsystem of SRR9220647.asm1 (Gibbons-Lab/2021_microbiome_course_data), a genome-scale metabolic model of an organism or community that the file does not name: 15 reactions and 12 genes.
The model file names no subsystems; reactions are grouped by the subsystem or pathway that their identifiers have in BiGG, VMH, KEGG or MetaCyc, so a group may be only a fragment of its pathway.

1. AAAN
   Acetaldehyde + Acetyl-CoA + H+ + Nicotinamide adenine dinucleotide - reduced ⇌ S-acetoin + Coenzyme A + Nicotinamide adenine dinucleotide  (cytosol)
   Genes: k141_166_16 and k141_197_55 and k141_197_56

2. Alcohol dehydrogenase (butanol) NADP depnedent, EC 1.1.1.-, 1.1.1.1, 1.1.1.188, 1.1.1.2, 1.1.1.21
   Butanol + Nicotinamide adenine dinucleotide phosphate → Butanal + H+ + Nicotinamide adenine dinucleotide phosphate - reduced  (cytosol)
   Genes: k141_107_11

3. Butanol synthase, EC 1.1.1.-
   Butanal + H+ + Nicotinamide adenine dinucleotide - reduced ⇌ 1-Butanol + Nicotinamide adenine dinucleotide  (cytosol)
   Genes: k141_107_11 or k141_124_30 or k141_156_8 or k141_3_10

4. Butanol synthase (NADPH), EC 1.1.1.-, 1.1.1.1, 1.1.1.188, 1.1.1.2, 1.1.1.21
   Butanal + H+ + Nicotinamide adenine dinucleotide phosphate - reduced → 1-Butanol + Nicotinamide adenine dinucleotide phosphate  (cytosol)
   Genes: k141_107_11

5. 3-HYDROXYBUTYRATE-DEHYDROGENASE-RXN, EC 1.1.1.30
   (R)-3-Hydroxybutanoate + Nicotinamide adenine dinucleotide ⇌ Acetoacetate + H+ + Nicotinamide adenine dinucleotide - reduced  (cytosol)
   Genes: k141_83_15

6. BNOCA
   Butanoyl-CoA + H+ + Nicotinamide adenine dinucleotide phosphate - reduced → Butanal + Coenzyme A + Nicotinamide adenine dinucleotide phosphate  (cytosol)
   Genes: k141_107_11

7. Butyryl-coA reductase (NADH), EC 1.2.1.10, 1.2.1.57, 1.2.1.87
   Butanoyl-CoA + H+ + Nicotinamide adenine dinucleotide - reduced → Butanal + Coenzyme A + Nicotinamide adenine dinucleotide  (cytosol)
   Genes: k141_107_11

8. R R  butanediol dehydrogenase, EC 1.1.1.4
   R R 2 3 Butanediol + Nicotinamide adenine dinucleotide ⇌ R Acetoin + H+ + Nicotinamide adenine dinucleotide - reduced  (cytosol)
   Genes: k141_183_69

9. Acetoin dehydrogenase, EC 1.1.1.303
   R Acetoin + Nicotinamide adenine dinucleotide → Diacetyl + H+ + Nicotinamide adenine dinucleotide - reduced  (cytosol)
   Genes: k141_83_15

10. ACTD_1
   Diacetyl + Nicotinamide adenine dinucleotide - reduced + H+ → R Acetoin + Nicotinamide adenine dinucleotide  (cytosol)
   Genes: k141_170_43

11. Acetoin dehydrogenase
   R Acetoin + Nicotinamide adenine dinucleotide phosphate → Diacetyl + H+ + Nicotinamide adenine dinucleotide phosphate - reduced  (cytosol)
   Genes: k141_83_15

12. SAOR
   Diacetyl + Nicotinamide adenine dinucleotide - reduced + H+ → S-acetoin + Nicotinamide adenine dinucleotide  (cytosol)
   Genes: k141_170_43

13. Butyrate kinase, EC 2.7.2.7
   ATP + Butyrate (n-C4:0) ⇌ ADP + Butanoyl phosphate  (cytosol)

14. Phosphate butyryltransferase, EC 2.3.1.19
   Butanoyl-CoA + Phosphate ⇌ Butanoyl phosphate + Coenzyme A  (cytosol)
   Genes: k141_114_7

15. HCO3 equilibration reaction, EC 4.2.1.1
   CO2 + H2O ⇌ H+ + Bicarbonate  (cytosol)
   Genes: k141_114_53 (can also be spontaneous)

Genes: k141_166_16, k141_197_55, k141_197_56, k141_83_15, k141_170_43, k141_107_11, k141_183_69, k141_124_30, k141_156_8, k141_3_10, k141_114_53, k141_114_7

Subsystem: Butanoate metabolism